Glycerolipid metabolism in Alistipes onderdonkii WAL 8169 = DSM 19147
Subsystem of . (ModelSEED/MicrobiomeNotebooks), a genome-scale metabolic model of Alistipes onderdonkii WAL 8169 = DSM 19147. It holds 4 reactions and 4 genes.
The model file names no subsystems; reactions are grouped by the subsystem or pathway that their identifiers have in BiGG, VMH, KEGG or MetaCyc, so a group may be only a fragment of its pathway.

1. glycerol:NAD+ 2-oxidoreductase (rxn00762_c0), EC 1.1.1.6
   NADH + H+ + Glycerone → NAD + Glycerol  (cytosol)

2. ATP:glycerol 3-phosphotransferase (rxn00615_c0), EC 2.7.1.30
   ATP + Glycerol → ADP + H+ + Glycerol-3-phosphate  (cytosol)
   Genes: EMIPPF_15285

3. Glycerol:NAD+ oxidoreductase (rxn00763_c0), EC 1.1.1.-, 1.1.1.1, 1.1.1.21
   NAD + Glycerol ⇌ NADH + H+ + D-Glyceraldehyde  (cytosol)
   Genes: EMIPPF_01945 or EMIPPF_02775

4. D-Glyceraldehyde:NAD+ oxidoreductase (rxn01286_c0), EC 1.2.1.3
   H2O + NAD + D-Glyceraldehyde → NADH + 2 H+ + Glycerate  (cytosol)
   Genes: EMIPPF_15480 or EMIPPF_15480

Genes: EMIPPF_15285, EMIPPF_01945, EMIPPF_02775, EMIPPF_15480